EMBL GEMs Brachyspira pilosicoli P43 6 78: Oxidative Phosphorylation
Organism: Brachyspira pilosicoli P43 6 78
7 reactions and 5 genes.
The model file names no subsystems; reactions are grouped by the subsystem or pathway that their identifiers have in BiGG, VMH, KEGG or MetaCyc, so a group may be only a fragment of its pathway.

- ATP [cytosol] + H2O [cytosol] + Calcium [extracellular space] → ADP [cytosol] + Calcium [cytosol] + H+ [cytosol] + Phosphate [cytosol]. Calcium transport via ABC system (EC 3.6.3.8), encoded by WP_015274039.1.
- Glycerol 3-phosphate + Ubiquinone-8 → Dihydroxyacetone phosphate + Ubiquinol-8 in the cytosol. Glycerol-3-phosphate dehydrogenase (ubiquinone-8), encoded by WP_014936627.1.
- Glycerol 3-phosphate + Menaquinone 8 → Dihydroxyacetone phosphate + Menaquinol 8 in the cytosol. Glycerol-3-phosphate dehydrogenase (menaquinone-8), encoded by WP_014936627.1.
- 2-Demethylmenaquinone 8 + Glycerol 3-phosphate → 2-Demethylmenaquinol 8 + Dihydroxyacetone phosphate in the cytosol. Glycerol-3-phosphate dehydrogenase (demethylmenaquinone-8) (EC 1.1.99.5), encoded by WP_014936627.1.
- L-Lactate + Ubiquinone-8 → Pyruvate + Ubiquinol-8 in the cytosol. L-Lactate dehydrogenase (ubiquinone) (EC 1.1.2.3), encoded by WP_013244568.1.
- L-Lactate + Menaquinone 8 → Menaquinol 8 + Pyruvate in the cytosol. L-Lactate dehydrogenase (menaquinone) (EC 1.1.2.3), encoded by WP_013244568.1.
- H+ + NADPH + Oxidized thioredoxin → NADP+ + Reduced thioredoxin in the cytosol. Thioredoxin reductase (NADPH) (EC 1.8.1.9), encoded by WP_013244581.1 or WP_013244781.1.